bin7.mdl (vicru93/Community-scale-metabolic-modelling-in-AD): Pyruvate metabolism
Organism: an organism or community that the file does not name
3 reactions and 4 genes.
The model file names no subsystems; reactions are grouped by the subsystem or pathway that their identifiers have in BiGG, VMH, KEGG or MetaCyc, so a group may be only a fragment of its pathway.

1. ATP:pyruvate,phosphate phosphotransferase (rxn00151_c0), EC 2.7.9.1
   ATP + Phosphate + Pyruvate => PPi + AMP + Phosphoenolpyruvate + 2 H+  (cytosol)
   Genes: bin7.fa_assembly.RAST.CDS.177 and bin7.fa_assembly.RAST.CDS.177_mRNA
   Rhea 10759; KEGG R00206; MetaNetX MNXR103107

2. phosphate:oxaloacetate carboxy-lyase (adding phosphate;phosphoenolpyruvate-forming) (rxn00251_c0), EC 4.1.1.31
   H2O + CO2 + Phosphoenolpyruvate => Phosphate + Oxaloacetate + H+  (cytosol)
   Rhea 23075; KEGG R00345; MetaNetX MNXR103096

3. Acetyl-CoA:formate C-acetyltransferase (rxn00157_c0), EC 2.3.1.54
   CoA + Pyruvate => Acetyl-CoA + Formate  (cytosol)
   Genes: bin7.fa_assembly.RAST.CDS.667 and bin7.fa_assembly.RAST.CDS.667_mRNA
   Rhea 11847; KEGG R00212; MetaNetX MNXR102514

Genes: bin7.fa_assembly.RAST.CDS.177, bin7.fa_assembly.RAST.CDS.177_mRNA, bin7.fa_assembly.RAST.CDS.667, bin7.fa_assembly.RAST.CDS.667_mRNA